EMBL GEMs Variovorax paradoxus EPS: Aromatic Acid Breakdown
Organism: Variovorax paradoxus EPS
3 reactions and 3 genes.
The model file names no subsystems; reactions are grouped by the subsystem or pathway that their identifiers have in BiGG, VMH, KEGG or MetaCyc, so a group may be only a fragment of its pathway.

1. HPA permease
   H+ [periplasm] + 3 Hydroxyphenylacetic acid [periplasm] -> H+ [cytosol] + 3 Hydroxyphenylacetic acid [cytosol]
   Genes: WP_013538863.1 or WP_013541556.1

2. HPA monooxygenase, EC 1.14.14.9
   H+ + NADH + O2 + 3 Hydroxyphenylacetic acid -> H2O + NAD+ + 3-4-Dihydroxyphenylacetate  (cytosol)

3. Phenylacetic acid transport via outer membrane porin
   Phenylacetic acid [extracellular space] <-> Phenylacetic acid [periplasm]
   Genes: WP_013540931.1